GCA_036503815.1 (dienerlab/2026_strain_course): FUCDEGRA-NP
Organism: an organism or community that the file does not name
4 reactions and 3 genes.

1. 1,2-Ethanediol:NAD+ oxidoreductase (rxn01305_c0), EC 1.1.1.77
   NAD + 1,2-Ethanediol <=> H+ + NADH + Glycolaldehyde  (cytosol)
   Genes: AP027764_1_130 or AP027764_1_1364 or AP027764_1_988
   KEGG R01781; MetaNetX MNXR107167

2. Propane-1,2-diol:NAD+ oxidoreductase (rxn01615_c0), EC 1.1.1.77
   NAD + 1,2-Propanediol <=> H+ + NADH + L-Lactaldehyde  (cytosol)
   Genes: AP027764_1_130 or AP027764_1_1364 or AP027764_1_988
   KEGG R02257; MetaNetX MNXR107413

3. (S)-Propane-1,2-diol:NAD+ oxidoreductase (rxn15317_c0), EC 1.1.1.77
   NAD + (2S)-propane-1,2-diol <=> H+ + NADH + L-Lactaldehyde  (cytosol)
   Genes: AP027764_1_130 or AP027764_1_1364 or AP027764_1_988

4. (R)-Propane-1,2-diol:NAD+ oxidoreductase (rxn02209_c0), EC 1.1.1.77
   NAD + (R)-1,2-Propanediol <=> H+ + NADH + D-Lactaldehyde  (cytosol)
   Genes: AP027764_1_130 or AP027764_1_1364 or AP027764_1_988
   KEGG R03080; MetaNetX MNXR95713